One subsystem of Path2Models BMID000000140664, a genome-scale metabolic model of Thermoproteus tenax (strain ATCC 35583 / NBRC 100435 / JCM 9277 / Kra 1): 29 reactions and 42 genes.
The model assigns no subsystems; reactions are grouped by the KEGG pathway of their KEGG reaction, so a group may be only a fragment of its pathway. Arrows are two-way because the pipeline did not curate directions.

reaction | equation | compartment | EC | gene rule | PMID
L-serine hydro-lyase [adding 1-C-(indol-3-yl)glycerol 3-phosphate; L-tryptophan and glyceraldehyde-3-phosphate-forming] | H2O + D-glyceraldehyde 3-phosphate + L-tryptophan zwitterion <=> L-serine + (1S,2R)-1-C-(indol-3-yl)glycerol 3-phosphate(2-) | intracellular | 4.2.1.20 | TTX_RS01505 or trpA or TTX_RS06720 or MetaCyc_GJSY_301_MONOMER or MetaCyc_GJSY_1377_MONOMER or MetaCyc_GJSY_1378_MONOMER | -
(1S,2R)-1-C-(indol-3-yl)glycerol 3-phosphate D-glyceraldehyde-3-phosphate-lyase | indole + D-glyceraldehyde 3-phosphate <=> (1S,2R)-1-C-(indol-3-yl)glycerol 3-phosphate(2-) | intracellular | 4.1.2.8, 4.2.1.20 | trpA or MetaCyc_GJSY_301_MONOMER or MetaCyc_GJSY_1377_MONOMER or MetaCyc_GJSY_1378_MONOMER | -
1-(2-Carboxyphenylamino)-1-deoxy-D-ribulose-5-phosphate carboxy-lyase(cyclizing) | H(+) + 1-(2-carboxylatophenylamino)-1-deoxy-D-ribulose 5-phosphate(3-) <=> CO(2) + H2O + (1S,2R)-1-C-(indol-3-yl)glycerol 3-phosphate(2-) | intracellular | 4.1.1.48 | TTX_RS08890 or MetaCyc_GJSY_1822_MONOMER | -
prephenate hydro-lyase (decarboxylating; phenylpyruvate-forming) | H(+) + prephenate <=> CO(2) + H2O + keto-phenylpyruvate | intracellular | 1.3.1.12, 4.2.1.51, 4.2.1.91 | TTX_RS02575 or MetaCyc_GJSY_523_MONOMER | -
L-arogenate hydro-lyase (decarboxylating; L-phenylalanine-forming) | H(+) + L-arogenate(1-) <=> CO(2) + H2O + L-phenylalanine | intracellular | 4.2.1.51, 4.2.1.91 | TTX_RS02575 | -
Prephenate:NAD+ oxidoreductase(decarboxylating) | prephenate + NAD(+) <=> NADH(2-) + CO(2) + 3-(4-hydroxyphenyl)pyruvate | intracellular | 1.3.1.12, 1.3.1.43, 1.3.1.52 | TTX_RS08350 or MetaCyc_GJSY_1709_MONOMER | -
L-tyrosine:2-oxoglutarate aminotransferase | 2-oxoglutarate + L-tyrosine zwitterion <=> 3-(4-hydroxyphenyl)pyruvate + L-glutamate | intracellular | 2.6.1.1, 2.6.1.5, 2.6.1.57, 2.6.1.9 | TTX_RS04100 or TTX_RS08455 or TTX_RS03750 or TTX_RS08870 or MetaCyc_GJSY_912_MONOMER | -
Prephenate:NADP+ oxidoreductase(decarboxylating) | CO(2) + 3-(4-hydroxyphenyl)pyruvate + NADPH <=> NADP(+) + prephenate | intracellular | 1.3.1.13, 1.3.1.43 | TTX_RS08350 or MetaCyc_GJSY_1709_MONOMER | -
Shikimate:NADP+ 3-oxidoreductase | H(+) + NADPH + 3-Dehydroshikimate <=> NADP(+) + shikimate | intracellular | 1.1.1.25, 1.1.1.282 | TTX_RS08445 or MetaCyc_GJSY_1729_MONOMER | -
ATP:shikimate 3-phosphotransferase | H(+) + 3-phosphoshikimate + ADP <=> ATP + shikimate | intracellular | 2.7.1.71 | TTX_RS08435 or MetaCyc_GJSY_1727_MONOMER | -
Shikimate:pyrroloquinoline-quinone 3-oxidoreductase | 3-Dehydroshikimate + pyrroloquinoline quinol(3-) <=> pyrroloquinoline quinone + shikimate | intracellular | 1.1.5.8, 1.1.99.25 | TTX_RS08445 | -
shikimate:NAD+ 3-oxidoreductase | H(+) + NADH(2-) + 3-Dehydroshikimate <=> shikimate + NAD(+) | intracellular | 1.1.1.-, 1.1.1.25, 1.1.1.282 | TTX_RS08445 | -
L-phenylalanine:NAD+ oxidoreductase (deaminating) | H2O + NAD(+) + L-phenylalanine <=> H(+) + NADH(2-) + NH4(+) + keto-phenylpyruvate | intracellular | 1.4.1.20, 1.4.1.9 | TTX_RS03750 or TTX_RS04100 or TTX_RS08455 or TTX_RS08870 | -
chorismate pyruvate-lyase (amino-accepting; anthranilate-forming) | H(+) + anthranilate + H2O + pyruvate <=> NH4(+) + chorismate(2-) | intracellular | 4.1.3.27 | TTX_RS08895 or TTX_RS08900 | -
5-O-(1-Carboxyvinyl)-3-phosphoshikimate phosphate-lyase (chorismate-forming) | chorismate(2-) + phosphate <=> 5-O-(1-carboxylatovinyl)-3-phosphonatoshikimate | intracellular | 4.2.3.5 | aroC or MetaCyc_GJSY_1728_MONOMER | -
Phosphoenolpyruvate:3-phosphoshikimate 5-O-(1-carboxyvinyl)-transferase | 3-phosphoshikimate + phosphoenolpyruvate <=> 5-O-(1-carboxylatovinyl)-3-phosphonatoshikimate + phosphate | intracellular | 2.5.1.19 | TTX_RS08460 or MetaCyc_GJSY_1732_MONOMER | -
Chorismate pyruvate-lyase (amino-accepting) | H(+) + anthranilate + pyruvate + L-glutamate <=> chorismate(2-) + L-glutamine zwitterion | intracellular | 4.1.3.27 | TTX_RS08895 or TTX_RS08900 or MetaCyc_GJSY_1823_MONOMER or MetaCyc_GJSY_1824_MONOMER | -
Chorismate pyruvatemutase | chorismate(2-) <=> prephenate | intracellular | 5.4.99.5 | MetaCyc_GJSY_523_MONOMER | -
L-Phenylalanine:oxygen oxidoreductase (deaminating) | H2O + dioxygen + L-phenylalanine <=> NH4(+) + keto-phenylpyruvate + hydrogen peroxide | intracellular | 1.4.3.2 | TTX_RS03750 or TTX_RS04100 or TTX_RS08455 or TTX_RS08870 | -
L-Tyrosine:oxygen oxidoreductase (deaminating) | H(+) + H2O + dioxygen + L-tyrosine zwitterion <=> H(+) + NH4(+) + 3-(4-hydroxyphenyl)pyruvate + hydrogen peroxide | intracellular | 1.4.3.2 | TTX_RS03750 or TTX_RS04100 or TTX_RS08455 or TTX_RS08870 | -
L-tyrosine:pyruvate aminotransferase | pyruvate + L-tyrosine zwitterion <=> 3-(4-hydroxyphenyl)pyruvate + L-alanine zwitterion | intracellular | 2.6.1.58 | TTX_RS03750 or TTX_RS04100 or TTX_RS08455 or TTX_RS08870 | -
L-phenylalanine:pyruvate aminotransferase | pyruvate + L-phenylalanine <=> keto-phenylpyruvate + L-alanine zwitterion | intracellular | 2.6.1.58 | TTX_RS03750 or TTX_RS04100 or TTX_RS08455 or TTX_RS08870 | -
L-Phenylalanine:2-oxoglutarate aminotransferase | 2-oxoglutarate + L-phenylalanine <=> keto-phenylpyruvate + L-glutamate | intracellular | 2.6.1.1, 2.6.1.24, 2.6.1.42, 2.6.1.5, 2.6.1.57, 2.6.1.58, 2.6.1.60, 2.6.1.7, 2.6.1.9 | TTX_RS03750 or TTX_RS08870 or TTX_RS04100 or TTX_RS08455 or MetaCyc_GJSY_838_MONOMER or MetaCyc_GJSY_1714_MONOMER or MetaCyc_GJSY_1731_MONOMER | -
L-serine hydro-lyase (adding indole; L-tryptophan-forming) | H2O + L-tryptophan zwitterion <=> indole + L-serine | intracellular | 4.2.1.122, 4.2.1.20 | TTX_RS01505 or TTX_RS06720 or trpA or MetaCyc_GJSY_301_MONOMER or MetaCyc_GJSY_1377_MONOMER or MetaCyc_GJSY_1378_MONOMER | -
Phosphoenolpyruvate:D-erythrose-4-phosphate C-(1-carboxyvinyl)transferase (phosphate hydrolysing, 2-carboxy-2-oxoethyl-forming) | H2O + D-erythrose 4-phosphate(2-) + phosphoenolpyruvate <=> 7-phospho-2-dehydro-3-deoxy-D-arabino-heptonate + phosphate | intracellular | 2.5.1.54, 4.1.2.15 | aroF or MetaCyc_GJSY_1737_MONOMER | -
2-Dehydro-3-deoxy-D-arabino-heptonate 7-phosphate phosphate-lyase (cyclyzing) | (-)-3-dehydroquinate + phosphate <=> 7-phospho-2-dehydro-3-deoxy-D-arabino-heptonate | intracellular | 4.2.3.4, 4.6.1.3 | TTX_RS08465 or MetaCyc_GJSY_1733_MONOMER | -
N-(5-Phospho-D-ribosyl)anthranilate:pyrophosphate phosphoribosyl-transferase | anthranilate + 5-phosphoribosyl diphosphate <=> diphosphate(3-) + N-(5-phosphonato-beta-D-ribosyl)anthranilate | intracellular | 2.4.2.18 | trpD or MetaCyc_GJSY_1379_MONOMER | -
N-(5-Phospho-beta-D-ribosyl)anthranilate ketol-isomerase | N-(5-phosphonato-beta-D-ribosyl)anthranilate <=> 1-(2-carboxylatophenylamino)-1-deoxy-D-ribulose 5-phosphate(3-) | intracellular | 5.3.1.24 | TTX_RS06730 or MetaCyc_GJSY_1380_MONOMER | -
3-Dehydroquinate hydro-lyase | H2O + 3-Dehydroshikimate <=> (-)-3-dehydroquinate | intracellular | 4.2.1.10 | aroD or MetaCyc_GJSY_1730_MONOMER | -

Genes: TTX_RS01505, trpA, TTX_RS06720, MetaCyc_GJSY_301_MONOMER, MetaCyc_GJSY_1377_MONOMER, MetaCyc_GJSY_1378_MONOMER, TTX_RS04100, TTX_RS08455, TTX_RS03750, TTX_RS08870, MetaCyc_GJSY_912_MONOMER, MetaCyc_GJSY_838_MONOMER, MetaCyc_GJSY_1714_MONOMER, MetaCyc_GJSY_1731_MONOMER, aroF, MetaCyc_GJSY_1737_MONOMER, aroC, MetaCyc_GJSY_1728_MONOMER, TTX_RS08890, MetaCyc_GJSY_1822_MONOMER, TTX_RS06730, MetaCyc_GJSY_1380_MONOMER, trpD, MetaCyc_GJSY_1379_MONOMER, TTX_RS08895, TTX_RS08900, MetaCyc_GJSY_1823_MONOMER, MetaCyc_GJSY_1824_MONOMER, TTX_RS02575, MetaCyc_GJSY_523_MONOMER, TTX_RS08350, MetaCyc_GJSY_1709_MONOMER, TTX_RS08460, MetaCyc_GJSY_1732_MONOMER, TTX_RS08435, MetaCyc_GJSY_1727_MONOMER, TTX_RS08445, MetaCyc_GJSY_1729_MONOMER, aroD, MetaCyc_GJSY_1730_MONOMER, TTX_RS08465, MetaCyc_GJSY_1733_MONOMER

Subsystem: Phenylalanine, tyrosine and tryptophan biosynthesis